One subsystem of SRR9275399.asm1 (Gibbons-Lab/2021_microbiome_course_data), a genome-scale metabolic model of an organism or community that the file does not name: 6 reactions and 4 genes.
The model file names no subsystems; reactions are grouped by the subsystem or pathway that their identifiers have in BiGG, VMH, KEGG or MetaCyc, so a group may be only a fragment of its pathway.

1. DACL
   4-aminobenzoate-glutamate + H2O + H+ ⇌ 4-Aminobenzoate + D-Glutamate  (cytosol)

2. Dihydropteroate synthase
   2 Amino 4 hydroxy 6 hydroxymethyl 7 8 dihydropteridine + 4-Aminobenzoate → Dihydropteroate + H2O  (cytosol)
   Genes: k79_241_44
   MetaNetX MNXR142732

3. Dihydrofolate:NAD+ oxidoreductase, EC 1.5.1.3
   Folate + H+ + NADH → 7,8-Dihydrofolate + NAD+  (cytosol)
   Genes: k79_91_168
   KEGG R02235; MetaNetX MNXR97399

4. Dihydroneopterin aldolase
   Dihydroneopterin → 2 Amino 4 hydroxy 6 hydroxymethyl 7 8 dihydropteridine + Glycolaldehyde  (cytosol)
   Genes: k79_46_38 or k79_61_13
   MetaNetX MNXR138235

5. 5,6,7,8-Tetrahydrofolate:NAD+ oxidoreductase, EC 1.5.1.3
   Folate + 2 H+ + 2 NADH → 2 NAD+ + 5,6,7,8-Tetrahydrofolate  (cytosol)
   Genes: k79_91_168
   KEGG R00937; MetaNetX MNXR104809

6. 5,6,7,8-Tetrahydrofolate:NADP+ oxidoreductase, EC 1.5.1.3
   Folate + 2 H+ + 2 NADPH → 2 NADP+ + 5,6,7,8-Tetrahydrofolate  (cytosol)
   Genes: k79_91_168
   KEGG R00940; MetaNetX MNXR104810

Genes: k79_91_168, k79_46_38, k79_61_13, k79_241_44

Subsystem: Folate biosynthesis